Cardiolipin Biosynthesis CL(i-13:0/i-19:0/i-17:0/i-14:0) (SMP0059385, PW060324)

Organism: Homo sapiens
Category: Metabolite Pathway / Disease

Steps
1. NADH + Dihydroxyacetone phosphate + Hydrogen Ion => NAD + Glycerol 3-phosphate; catalyst: Glycerol-3-phosphate dehydrogenase [NAD(+)], cytoplasmic (GPD1)
2. Isotridecanoyl-CoA + Glycerol 3-phosphate => Coenzyme A + LPA(i-13:0/0:0); catalyst: Glycerol-3-phosphate acyltransferase 1, mitochondrial (GPAM)
3. LPA(i-13:0/0:0) + Isononadecanoyl-CoA => Coenzyme A + PA(i-13:0/i-19:0); catalyst: 1-acyl-sn-glycerol-3-phosphate acyltransferase epsilon (AGPAT5)
4. Cytidine triphosphate + PA(i-13:0/i-19:0) => CDP-DG(i-13:0/i-19:0) + Pyrophosphate; catalyst: Phosphatidate cytidylyltransferase 2 (CDS2); EC 2.7.7.41
5. CDP-DG(i-13:0/i-19:0) + Glycerol 3-phosphate => PGP(i-13:0/i-19:0) + Cytidine monophosphate; catalyst: CDP-diacylglycerol--glycerol-3-phosphate 3-phosphatidyltransferase, mitochondrial (PGS1); EC 2.7.8.5
6. PGP(i-13:0/i-19:0) + Water => PG(i-13:0/i-19:0) + Phosphate; catalyst: Phosphatidylglycerophosphatase and protein-tyrosine phosphatase 1 (PTPMT1)
7. CDP-DG(i-17:0/i-14:0) + PG(i-13:0/i-19:0) => Cytidine monophosphate + CL(i-13:0/i-19:0/i-17:0/i-14:0); catalyst: Cardiolipin synthase (CRLS1)

Linked pathways
Glycolysis via Dihydroxyacetone phosphate

Proteins
Phosphatidate cytidylyltransferase 2 (CDS2, O95674); Cardiolipin synthase (CRLS1, Q9UJA2); CDP-diacylglycerol--glycerol-3-phosphate 3-phosphatidyltransferase, mitochondrial (PGS1, Q32NB8); Glycerol-3-phosphate acyltransferase 1, mitochondrial (GPAM, Q9HCL2); Glycerol-3-phosphate dehydrogenase [NAD(+)], cytoplasmic (GPD1, P21695); Phosphatidylglycerophosphatase and protein-tyrosine phosphatase 1 (PTPMT1, Q8WUK0); 1-acyl-sn-glycerol-3-phosphate acyltransferase epsilon (AGPAT5, Q9NUQ2)

Metabolites
CDP-DG(i-13:0/i-19:0); CDP-DG(i-17:0/i-14:0); CL(i-13:0/i-19:0/i-17:0/i-14:0); Coenzyme A; Cytidine monophosphate; Cytidine triphosphate; Dihydroxyacetone phosphate; Glycerol 3-phosphate; Hydrogen Ion; Isononadecanoyl-CoA; Isotridecanoyl-CoA; LPA(i-13:0/0:0); NAD; NADH; PA(i-13:0/i-19:0); PG(i-13:0/i-19:0); PGP(i-13:0/i-19:0); Phosphate; Pyrophosphate; Water

Description
Cardiolipin (CL) is an important component of the inner mitochondrial membrane where it constitutes about 20% of the total lipid composition. It is essential for the optimal function of numerous enzymes that are involved in mitochondrial energy metabolism. (Wikipedia) Cardiolipin biosynthesis occurs mainly in the mitochondria, but there also exists an alternative synthesis route for CDP-diacylglycerol that takes place in the endoplasmic reticulum. This second route may supplement this pathway. All membrane-localized enzymes are coloured dark green in the image. First, dihydroxyacetone phosphate (or glycerone phosphate) from glycolysis is used by the cytosolic enzyme glycerol-3-phosphate dehydrogenase [NAD(+)] to synthesize sn-glycerol 3-phosphate. Second, the mitochondrial outer membrane enzyme glycerol-3-phosphate acyltransferase esterifies an acyl-group to the sn-1 position of sn-glycerol 3-phosphate to form 1-acyl-sn-glycerol 3-phosphate (lysophosphatidic acid or LPA). Third, the enzyme 1-acyl-sn-glycerol-3-phosphate acyltransferase converts LPA into phosphatidic acid (PA or 1,2-diacyl-sn-glycerol 3-phosphate) by esterifying an acyl-group to the sn-2 position of the glycerol backbone. PA is then transferred to the inner mitochondrial membrane to continue cardiolipin synthesis. Fourth, magnesium-dependent phosphatidate cytidylyltransferase catalyzes the conversion of PA into CDP-diacylglycerol. Fifth, CDP-diacylglycerol--glycerol-3-phosphate 3-phosphatidyltransferase synthesizes phosphatidylglycerophosphate (PGP). Sixth, phosphatidylglycerophosphatase and protein-tyrosine phosphatase dephosphorylates PGP to form phosphatidylglycerol (PG). Last, cardiolipin synthase catalyzes the synthesis of cardiolipin by transferring a phosphatidyl group from a second CDP-diacylglycerol to PG. It requires a divalent metal cation cofactor. Newly synthesized cardiolipins undergo remodeling, a process carried out by the enzyme tafazzin. A mutated tafazzin gene disrupts this post-synthetic remodeling and causes Barth syndrome (BTHS), an X-linked human disease (PMID: 16973164). BTHS patients seem to lack acyl specificity and consequently, many potential cardiolipin species can exist (PMID: 16226238).

References
PMID 16678169, PMID 21173190, PMID 22409430, PMID 18238778, PMID 16460752, PMID 24549054, PMID 7772607, PMID 14702039, PMID 17974005